EMBL GEMs Mageeibacillus indolicus UPII9 5: Carbohydrates and related molecules
Organism: Mageeibacillus indolicus UPII9 5
6 reactions and 3 genes.
The model file names no subsystems; reactions are grouped by the subsystem or pathway that their identifiers have in BiGG, VMH, KEGG or MetaCyc, so a group may be only a fragment of its pathway.

- D-Glucarate => H2O + 5 Dehydro 4 deoxy D glucarate in the cytosol. Glucarate dehydratase (EC 4.2.1.40), no gene assigned.
- 5 Dehydro 4 deoxy D glucarate => Pyruvate + 2 Hydroxy 3 oxopropanoate in the cytosol. 5 dehydro 4 deoxyglucarate aldolase (EC 4.1.2.20), no gene assigned.
- (R)-Glycerate + NAD+ <=> H+ + NADH + 2 Hydroxy 3 oxopropanoate in the cytosol. 2 hydroxy 3 oxopropionate reductase  NAD (EC 1.1.1, 1.1.1.60), encoded by WP_012993263.1.
- ATP + 2-Inosose => ADP + Dihydroxyacetone phosphate + 2 H+ + Malonate semialdehyde in the cytosol. Inositol catabolic reactions  lumped, no gene assigned.
- 2 H2O + Dextrin => 2 D-Glucose in the cytosol. Maltodextrin glucosidase  dextrin, encoded by WP_081470288.1.
- Beta D glucose 6 phosphate <=> Beta D Glucose 1 phosphate in the cytosol. B phosphoglucomutase (EC 5.4.2.6), encoded by WP_012993485.1.

Genes: WP_012993263.1, WP_081470288.1, WP_012993485.1